1235800.0 (lanl/friendlyNets): Propanoate metabolism
Organism: Lachnospiraceae bacterium 10-1
6 reactions and 14 genes.
The model file names no subsystems; reactions are grouped by the subsystem or pathway that their identifiers have in BiGG, VMH, KEGG or MetaCyc, so a group may be only a fragment of its pathway.

1. (S)-methylmalonyl-CoA carboxy-lyase (propanoyl-CoA-forming) (rxn00672_c0), EC 4.1.1.41, 4.1.1.94, 7.2.4.3
   H+ + D-methylmalonyl-CoA -> CO2 + Propionyl-CoA  (cytosol)
   Genes: EOS78612.1 or EOS78615.1 or EOS78611.1

2. propanoyl-CoA:formate C-propanoyltransferase (rxn04794_c0), EC 2.3.1.-, 2.3.1.54
   CoA + 2-Oxobutyrate <-> Formate + Propionyl-CoA  (cytosol)
   Genes: EOS75454.1 or EOS75456.1 or EOS76135.1

3. propanoyl-CoA:phosphate propanoyltransferase (rxn00670_c0), EC 2.3.1.-, 2.3.1.222, 2.3.1.8
   Phosphate + Propionyl-CoA <-> Propionyl phosphate + CoA  (cytosol)
   Genes: EOS75132.1

4. glycerone-phosphate phosphate-lyase (methylglyoxal-forming) (rxn00748_c0), EC 4.2.3.3
   Glycerone-phosphate -> 2-Oxopropanal + Phosphate  (cytosol)
   Genes: EOS75036.1

5. Propane-1,3-diol:NAD+ 1-oxidoreductase (rxn01710_c0), EC 1.1.1.1, 1.1.1.202
   Propanal + NADH + H+ <-> Optal + NAD  (cytosol)
   Genes: EOS74141.1 or EOS74142.1 or EOS76993.1 or EOS73606.1

6. 2-oxobutanoate:ferredoxin 2-oxidoreductase (CoA-propanoylating) (rxn14178_c0), EC 1.2.7.1, 1.2.7.2
   CoA + 2-Oxobutyrate + 2 Oxidizedferredoxin -> CO2 + H+ + Propionyl-CoA + 2 Reducedferredoxin  (cytosol)
   Genes: EOS75852.1 or EOS75851.1 or EOS75852.1 or EOS75851.1